EMBL GEMs Virgibacillus massiliensis Vm 5: genome-scale metabolic model of Virgibacillus massiliensis Vm 5
Built automatically with CarveMe from the RefSeq genome (Machado et al. 2018, PMID 30192979).

The model has 1677 reactions, 1160 metabolites and 907 genes. Metabolites by compartment: cytosol 796, extracellular space 196, periplasm 168.
The model file names no subsystems; reactions are grouped by the subsystem or pathway that their identifiers have in BiGG, VMH, KEGG or MetaCyc, so a group may be only a fragment of its pathway.

Subsystems (reactions, genes):
- Exchange and demand reactions: 196, 0
- Alternate Carbon Metabolism: 115, 102
- Cell Envelope Biosynthesis: 105, 39
- Transport, Inner Membrane: 102, 59
- Nucleotide Salvage Pathway: 99, 52
- Transport: 98, 129
- Glycerophospholipid metabolism: 95, 15
- Cofactor and Prosthetic Group Biosynthesis: 91, 88
- Transport, Outer Membrane Porin: 83, 3
- Transport, extracellular: 52, 44
- Membrane Lipid Metabolism: 50, 26
- Arginine and proline metabolism: 33, 32
- Inorganic Ion Transport and Metabolism: 25, 11
- Murein Recycling: 24, 10
- Amino acids and related molecules: 22, 19
- Reactions with no subsystem: 22, 21
- Tyrosine, Tryptophan, and Phenylalanine Metabolism: 20, 21
- Valine, leucine, and isoleucine metabolism: 19, 15
- Purine and Pyrimidine Biosynthesis: 19, 21
- Carbohydrates and related molecules: 19, 16
- Glycolysis / Gluconeogenesis: 18, 24
- Methionine Metabolism: 17, 11
- Oxidative Phosphorylation: 17, 18
- Histidine metabolism: 14, 15
- Citric Acid Cycle: 13, 16
- Cysteine Metabolism: 13, 15
- Threonine and Lysine Metabolism: 13, 19
- Transport, Outer Membrane: 12, 2
- Folate Metabolism: 10, 13
- Glycine and Serine Metabolism: 10, 10
- Pentose phosphate pathway: 10, 13
- Murein Biosynthesis: 10, 6
- Pyruvate metabolism: 9, 9
- Nucleotides and nucleic acids: 9, 7
- PHAs Metabolism: 8, 1
- Valine, leucine and isoleucine degradation: 7, 9
- 4 hydroxyphenylacetate catabolism: 6, 7
- Lipids: 6, 7
- Alanine and Aspartate Metabolism: 6, 9
- Lysine metabolism: 6, 5
- Sterol Biosynthesis: 6, 3
- Anaplerotic Reactions: 6, 6
- Vitamins and Cofactor Biosynthesis: 5, 3
- Purine metabolism: 5, 5
- Glyoxylate and dicarboxylate metabolism: 5, 9
- NAD Metabolism: 5, 5
- Nucleotide Metabolism: 4, 4
- Sulfur metabolism: 4, 3
- Methylglyoxal Metabolism: 4, 6
- Starch and sucrose metabolism: 4, 3
- Butanoate metabolism: 4, 5
- Coenzymes and prosthetic groups: 4, 3
- Pyrimidine metabolism: 4, 3
- Phosphate and sulfur: 4, 3
- Glutamate metabolism: 4, 5
- Lipopolysaccharide Biosynthesis / Recycling: 4, 0
- 1 2 Propanediol Catabolism: 3, 2
- Glycolysis: 3, 2
- Fatty Acid Degradation: 3, 8
- Glycerolipid metabolism: 3, 8
- Membrane bioenergetics: 3, 7
- Pyrimidine catabolism: 3, 3
- Fatty acid activation: 3, 4
- Fatty Acid Metabolism: 3, 0
- Fructose and mannose metabolism: 3, 5
- Putative Transporters: 3, 0
- Galactose metabolism: 3, 1
- Glyoxylate Metabolism: 3, 3
- Nitrogen metabolism: 3, 1
- Aromatic Acid Breakdown: 2, 3
- Propanoate metabolism: 2, 4
- Nucleotides: 2, 2
- Amino Acid Metabolism: 2, 3
- Glycine, serine and threonine metabolism: 2, 4
- Alternate Carbon and Nitrogen source, Amines and Polyamines Metabolism: 2, 3
- Other Amino Acid Metabolism: 2, 2
- Secondary transporters: 2, 2
- Folate biosynthesis: 2, 2
- Riboflavin metabolism: 2, 3
- Energy Metabolism: 2, 0
- Central Metabolism: 2, 7
- Biomass and maintenance functions: 2, 3
- TCA cycle: 2, 5
- Gluconeogenesis: 2, 0
- Ubiquinone and other terpenoid-quinone biosynthesis: 1, 1
- Benzoate degradation: 1, 2
- Urea cycle and metabolism of amino groups: 1, 1
- Alternate Carbon, Butanediol Metabolism: 1, 3
- Pyruvate Met: 1, 1
- Purine metabolism (De novo): 1, 2
- Stickland Reaction: 1, 1
- Redox Metabolism: 1, 2
- Starch metabolism: 1, 1
- Phenylalanine, tyrosine and tryptophan biosynthesis: 1, 2
- ATP-driven transport: 1, 3
- Other function: 1, 1
- Phenylacetyl-CoA pathway: 1, 0
- One carbon pool by folate: 1, 1
- Glycogen Metabolism: 1, 1
- Glutathione metabolism: 1, 1
- Tyrosine metabolism: 1, 3
- Terpenoid backbone biosynthesis: 1, 2
- Channel-type facilitator: 1, 6
- Inositol phosphate metabolism: 1, 0
- Inositol Metabolism: 1, 1
- Other: 1, 0
- Phenylalanine metabolism: 1, 0
- Vitamin B6 metabolism: 1, 1
- Pentose and glucuronate interconversions: 1, 1
- PEP-dependent transporter: 1, 0
- Oxidoreduction of electron transfer metabolites: 1, 1
- SUCC transport: 1, 1
- Lipopolysaccharide biosynthesis: 1, 1
- Cofactor and Prosthetic Group Metabolism: 1, 5
- Thiamine metabolism: 1, 1
- Tryptophan metabolism: 1, 2
- Aminosugar metabolism: 1, 2

Biomass reaction Biomass reaction: 0.000215957 10-Formyltetrahydrofolate + 0.497466 L-Alanine + 0.000215957 S-Adenosyl-L-methionine + 0.286451 L-Arginine + 0.233442 L-Asparagine + 0.233442 L-Aspartate + 52.4155 ATP + 0.00504062 Calcium + 0.00504062 Chloride + 0.000557809 Coenzyme A + 9.68419e-05 Co2+ + 0.129292 CTP + 0.000686609 Cu2+ + 0.0886878 L-Cysteine + 0.0253397 DATP + 0.0261638 DCTP + 0.0261638 DGTP + 0.0253397 DTTP + 0.000215957 Flavin adenine dinucleotide oxidized + 0.00650293 Fe2+ + 0.00756142 Fe3+ + 0.254849 L-Glutamine + 0.254849 L-Glutamate + 0.59329 Glycine + 0.208303 GTP + 47.0666 H2O + 0.0917461 L-Histidine + 0.281354 L-Isoleucine + 0.189029 Potassium + 0.436303 L-Leucine + 0.332324 L-Lysine + 0.148832 L-Methionine + 0.00840103 Magnesium + 0.000215957 5,10-Methylenetetrahydrofolate + 0.000669178 Mn2+ + 9.68419e-05 Menaquinol 8 + 0.00177318 Nicotinamide adenine dinucleotide + 0.000432883 Nicotinamide adenine dinucleotide phosphate + 0.179414 L-Phenylalanine + 0.214074 L-Proline + 0.000215957 Pyridoxal 5'-phosphate + 0.000215957 Riboflavin + 0.208977 L-Serine + 0.004201 Sulfate + 0.000215957 5,6,7,8-Tetrahydrofolate + 0.000215957 Thiamine diphosphate + 0.245675 L-Threonine + 0.0550478 L-Tryptophan + 0.133541 L-Tyrosine + 0.0968419 Undecaprenyl-diphospho-N-acetylmuramoyl-(N-acetylglucosamine)-L-ala-D-glu-meso-2,6-diaminopimeloyl-D-ala-D-ala + 0.139553 UTP + 0.409798 L-Valine + 0.000330231 Zinc => 52.2462 ADP + 52.2462 H+ + 52.242 Phosphate + 0.749462 Diphosphate